One subsystem of AGORA2 Escherichia coli O104 H4 str ON2011, a genome-scale metabolic model of Escherichia coli O104 H4 str ON2011, version 2.01: 33 reactions and 40 genes.

- 2-Aryl-2-methylmalonate + H+ <=> 2-Arylpropionate + CO2 in the cytosol. 2-Aryl-2-methylmalonate carboxy-lyase, encoded by O79_RS0103015 or WP_001283505.1.
- Aldophosphamide + H+ + NADH <=> Alcophosphamide + NAD+ in the cytosol. alcophosphamide:NAD+ oxidoreductase, encoded by O79_RS0123760 or O79_RS0122080 or O79_RS0109800 or WP_001386983.1 or O79_RS0117745 or O79_RS0115320 or O79_RS0108485 or WP_000061766.1 or O79_RS1000000130200 or WP_000737352.1.
- H2O + NAD+ + o-Formylbenzoic acid <=> 2 H+ + NADH + Phthalate in the cytosol. 2-carboxybenzaldehyde dehydrogenase, encoded by O79_RS0121105 or WP_001289162.1 or WP_000799956.1.
- Cyclohexylamine + H2O + O2 => Cyclohexanone + Hydrogen peroxide + Ammonium in the cytosol. Cyclohexylamine:oxygen oxidoreductase (deaminating), encoded by O79_RS0102030 or WP_001094498.1.
- (1-Hydroxycyclohexan-1-yl)acetyl-CoA <=> Acetyl-CoA + Cyclohexanone + H+ in the cytosol. (1-Hydroxycyclohexan-1-yl)acetyl-CoA cyclohexanone-lyase, encoded by O79_RS0115190 or WP_001013499.1.
- cis-3-Chloro-2-propene-1-ol + NAD+ <=> cis-3-Chloroallyl aldehyde + H+ + NADH in the cytosol. cis-3-Chloro-2-propene-1-ol:NAD+ oxidoreductase, encoded by O79_RS0117745 or O79_RS0115320 or WP_001386983.1 or O79_RS0108485 or WP_000061766.1 or WP_000737352.1 or O79_RS1000000130200 or O79_RS0123760 or O79_RS0122080 or O79_RS0109800.
- 3,4-Dichloroaniline + Malonyl-CoA <=> N-(3,4-Dichlorophenyl)-malonamate + CoA in the cytosol. Malonyl-CoA:3,4-dichloroaniline N-malonyltransferase, encoded by O79_RS0108560 or WP_000187905.1.
- Dichloromethane + H2O <=> 2 Hydrochloric Acid + formaldehyde in the cytosol. Dichloromethane chloride-lyase (chloride-hydrolysing), encoded by O79_RS0119315 or O79_RS0123400 or WP_000281680.1.
- formaldehyde + Mycothiol + NAD+ <=> H+ + NADH + S-Formylmycothiol in the cytosol. formaldehyde:NAD+ oxidoreductase (mycothiol-formylating), encoded by O79_RS0121105 or WP_001289162.1 or WP_000799956.1.
- 5,6-Dihydro-5-fluorouracil + H2O <=> alpha-Fluoro-beta-ureidopropionic acid + H+ in the cytosol. 5,6-dihydro-5-fluorouracil amidohydrolase, encoded by O79_RS0118330 or O79_RS0125135.
- 5-Deoxy-5-fluorocytidine + H2O + H+ <=> 5-Deoxy-5-fluorouridine + Ammonium in the cytosol. 5-deoxy-5-fluorocytidine aminohydrolase, encoded by O79_RS0114340.
- H2O + N-Formimino-L-aspartate <=> N-Formyl-L-aspartate + Ammonium in the cytosol. N-Formimino-L-aspartate iminohydrolase, encoded by O79_RS0114405.
- 5-Fluorodeoxyuridine + ATP <=> 5-Fluorodeoxyuridine monophosphate + ADP in the cytosol. ATP:5-fluorodeoxyuridine 5-phosphotransferase, encoded by WP_001173673.1.
- 5-Fluorouridine + ATP <=> 5-Fluorouridine monophosphate + ADP in the cytosol. ATP:5-fluorouridine 5-phosphotransferase, encoded by WP_000808376.1 or O79_RS0100985.
- 5-Fluorouracil + H+ + 5-Phospho-alpha-D-ribose 1-diphosphate <=> 5-Fluorouridine monophosphate + Diphosphate in the cytosol. 5-fluorouridine monophosphate:diphosphate phospho-alpha-D-ribosyl-transferase, encoded by WP_000334218.1 or O79_RS0103440.
- 4-Hydroxybenzoylformate + H+ <=> 4-Hydroxybenzaldehyde (iJN746) + CO2 in the cytosol. 4-Hydroxybenzoylformate carboxy-lyase, encoded by O79_RS0106320.
- Chloral Hydrate + H+ + NADH => Trichloroethanol + H2O + NAD+ in the cytosol. Trichloroethanol:NAD+ Oxidoreductase (EC 1.1.1.1), encoded by O79_RS0123760 or O79_RS0122080 or O79_RS0109800 or O79_RS0115320 or O79_RS0117745 or WP_001386983.1 or O79_RS0108485 or WP_000061766.1 or WP_000737352.1 or O79_RS1000000130200.
- 2-Hydroxy-4-hydroxymethyl-benzaldehyde + H2O + NAD+ <=> 4-Hydroxymethylsalicylate + 2 H+ + NADH in the cytosol. 4-Hydroxymethylsalicylaldehyde: NAD+ Oxidoreductase, encoded by WP_001289162.1 or O79_RS0121105 or WP_000799956.1.
- 1-Hydroxy-2-naphthaldehyde + H2O + NAD+ <=> 1-Hydroxy-2-naphthoate + 2 H+ + NADH in the cytosol. 1-Hydroxy-2-naphthaldehyde: NAD+ Oxidoreductase, encoded by WP_001289162.1 or O79_RS0121105 or WP_000799956.1.
- 6-Oxo-2-hydroxycyclohexane-1-carboxyl-CoA + H2O <=> 3-Hydroxypimelyl-CoA + H+ in the cytosol. 2-hydroxy-6-oxocyclohexane-1-carbonyl-CoA hydrolase (decyclizing), encoded by O79_RS0115175 or O79_RS0104175.
- 4-Hydroxy-5-phenyltetrahydro-1,3-oxazin-2-one + NAD+ <=> 5-Phenyl-1,3-oxazinane-2,4-dione + H+ + NADH in the cytosol. 4-hydroxy-5-phenyltetrahydro-1,3-oxazin-2-one:NAD+ oxidoreductase, encoded by O79_RS0123760 or O79_RS0122080 or O79_RS0109800 or O79_RS1000000130200 or WP_000737352.1 or WP_001386983.1 or O79_RS0115320 or O79_RS0117745 or O79_RS0108485 or WP_000061766.1.
- 3-Isopropylbut-3-enoyl-CoA + H2O <=> 3-Isopropylbut-3-enoic acid + CoA + 2 H+ in the cytosol. 3-Isopropylbut-3-enoyl-CoA thioesterase, encoded by O79_RS0104175 or O79_RS0115175.
- 2-Oxocyclohexane-1-carbonyl-CoA + H2O <=> 2 H+ + Pimeloyl-CoA in the cytosol. 2-Ketocyclohexane-1-carboxyl-CoA Hydrolase, encoded by O79_RS0104175 or O79_RS0115175.
- ATP + Deoxy-5-methylcytidylate <=> 5-Methyldeoxycytidine diphosphate + ADP in the cytosol. ATP:5-methyldeoxycytidine-5-phosphate phosphotransferase, encoded by WP_000224573.1.
- H2O + 2-Hydroxy-3-methylbenzaldehyde + NAD+ <=> 3-Methylsalicylate + 2 H+ + NADH in the cytosol. 3-Methylsalicylaldehyde: NAD+ Oxidoreductase, encoded by O79_RS0121105 or WP_001289162.1 or WP_000799956.1.
- 1-Naphthaldehyde + H2O + NAD+ <=> alpha-Naphthoic acid + 2 H+ + NADH in the cytosol. 1-Naphthaldehyde: NAD+ Oxidoreductase, encoded by O79_RS0121105 or WP_001289162.1 or WP_000799956.1.
- 2-Naphthaldehyde + H2O + NAD+ <=> beta-Naphthoic acid + 2 H+ + NADH in the cytosol. 2-Naphthaldehyde: NAD+ Oxidoreductase, encoded by WP_000799956.1 or WP_001289162.1 or O79_RS0121105.
- H2O + Penicillin <=> H+ + Penicilloic acid in the cytosol. Penicillin hydrolase, encoded by O79_RS0118330 or O79_RS0125135.
- H2O + Penicillin G => Benzylpenicilloic acid + H+ in the cytosol. Penicillin G Hydrolase, encoded by O79_RS0125135 or O79_RS0118330.
- 2-Phenyl-1,3-propanediol monocarbamate + NAD+ <=> 3-Carbamoyl-2-phenylpropionaldehyde + H+ + NADH in the cytosol. 2-phenyl-1,3-propanediol monocarbamate:NAD+ oxidoreductase, encoded by O79_RS0109800 or O79_RS0123760 or O79_RS0122080 or WP_000737352.1 or O79_RS1000000130200 or WP_000061766.1 or O79_RS0108485 or O79_RS0115320 or O79_RS0117745 or WP_001386983.1.
- NAD+ + trans-3-Chloro-2-propene-1-ol <=> H+ + NADH + trans-3-Chloroallyl aldehyde in the cytosol. trans-3-Chloro-2-propene-1-ol:NAD+ oxidoreductase, encoded by O79_RS0109800 or O79_RS0123760 or O79_RS0122080 or O79_RS0108485 or WP_000061766.1 or WP_001386983.1 or O79_RS0117745 or O79_RS0115320 or O79_RS1000000130200 or WP_000737352.1.
- 6-Thioinosine 5-monophosphate + H2O + NAD+ <=> 6-Thioxanthine 5-monophosphate + H+ + NADH in the cytosol. 6-thioinosine 5-monophosphate:NAD+ oxidoreductase, encoded by WP_001299507.1.
- ATP + Viomycin <=> ADP + H+ + O-Phosphoviomycin in the cytosol. ATP:viomycin O-phosphotransferase, encoded by O79_RS0124625 or WP_000002907.1.

Subsystem: Xenobiotics metabolism